Organism: Escherichia coli O157:H7
Category: Metabolite Pathway / Metabolic
Propagated by homology from SMP0641459

## Summary
Phospholipids are membrane components in E. coli. The major phospholipids of E. coli are phosphatidylethanolamine, phosphatidylglycerol, and cardiolipin. All phospholipids contain sn-glycerol-3-phosphate esterified with fatty acids at the sn-1 and sn-2 positions. The reaction starts from a glycerone phosphate (dihydroxyacetone phosphate) produced in glycolysis. The glycerone phosphate is transformed into an sn-glycerol 3-phosphate (glycerol 3 phosphate) by NADPH-driven glycerol-3-phosphate dehydrogenase. sn-Glycerol 3-phosphate is transformed to a 1-acyl-sn-glycerol 3-phosphate (lysophosphatidic acid). This can be achieved by an sn-glycerol-3-phosphate acyltransferase that interacts either with a long-chain acyl-CoA or with an acyl-[acp]. The 1-acyl-sn-glycerol 3-phosphate is transformed into a 1,2-diacyl-sn-glycerol 3-phosphate (phosphatidic acid) through a 1-acylglycerol-3-phosphate O-acyltransferase. This compound is then converted into a CPD-diacylglycerol through a CTP phosphatidate cytididyltransferase. CPD-diacylglycerol can be transformed either into an L-1-phosphatidylserine or an L-1-phosphatidylglycerol-phosphate through a phosphatidylserine synthase or a phosphatidylglycerophosphate synthase, respectively. The L-1-phosphatidylserine transforms into L-1-phosphatidylethanolamine through a phosphatidylserine decarboxylase. On the other hand, L-1-phosphatidylglycerol-phosphate gets transformed into an L-1-phosphatidyl-glycerol through a phosphatidylglycerophosphatase. These 2 products combine to produce a cardiolipin and an ethanolamine. The L-1 phosphatidyl-glycerol can also interact with cardiolipin synthase resulting in a glycerol and a cardiolipin.

## References
PMID 8041620, PMID 9278503, PMID 16738553, PMID 10074094, PMID 6251087, PMID 6997313, PMID 1557036, PMID 2995358, PMID 2002065, PMID 9205837, PMID 3042771, PMID 7610040, PMID 2846511, PMID 8940025, PMID 9097039, PMID 2846510, PMID 8905232

Pathway: Cardiolipin Biosynthesis CL(16:1(9Z)/15:0cycw5/16:1(9Z)/15:0cycw5) (SMP0676268)